Biotin metabolism in Haemophilus influenzae F3047
Subsystem of AGORA2 Haemophilus influenzae F3047, a genome-scale metabolic model of Haemophilus influenzae F3047, version 2.01. It holds 15 reactions and 8 genes.
Reactions are grouped by the subsystem they have in other AGORA2 strains.

1. 8-amino-7-oxononanoate synthase (AOXSr), EC 2.3.1.47
   L-alanine + H+ + Pimeloyl-CoA <=> 8-Amino-7-oxononanoate + CO2 + CoA  (cytoplasm)
   MetaNetX MNXR733

2. adenosylmethionine-8-amino-7-oxononanoate transaminase (AMAOTr), EC 2.6.1.62
   8-Amino-7-oxononanoate + S-Adenosyl-L-methionine <=> S-Adenosyl-4-methylthio-2-oxobutanoate + 7,8-Diaminononanoate  (cytoplasm)
   Genes: 935897.3.1635.peg
   MetaNetX MNXR700

3. dethiobiotin synthase (DBTS), EC 6.3.3.3
   ATP + CO2 + 7,8-Diaminononanoate => ADP + Dethiobiotin + 3 H+ + phosphate  (cytoplasm)
   Genes: 935897.3.1506.peg or 935897.3.1631.peg
   MetaNetX MNXR1455

4. Biotin synthase (BTS4), EC 2.8.1.6
   S-Adenosyl-L-methionine + Dethiobiotin + Sulfur => Biotin + 5-Deoxyadenosine + H+ + L-methionine  (cytoplasm)
   Genes: 935897.3.117.peg
   MetaNetX MNXR81823

5. biotin-carboxyl-carrier-protein:carbon-dioxide ligase (ADP-forming) (BTNCLi)
   Holocarboxylase (biotin covalent bound to Lys residue of apoC) + ATP + Bicarbonate => ADP + Carboxybiotin-carboxyl-carrier protein + H+ + phosphate  (cytoplasm)
   Genes: HICON_RS00775 and HICON_RS00770 and HICON_RS05250 and unknown gene

6. Malonyl-CoA methyltransferase BioC (MALCOAMT), EC 2.1.1.197
   S-Adenosyl-L-methionine + Malonyl-CoA => S-Adenosyl-L-homocysteine + Malonyl-CoA methyl ester  (cytoplasm)

7. Malonyl-CoA condensation catalyzed by FabH (MALCOACD)
   H+ + Malonyl-[acyl-carrier protein] + Malonyl-CoA methyl ester => 3-ketoglutaryl-ACP methyl ester + CO2 + CoA  (cytoplasm)

8. 3-ketoacyl-ACP-reductase (FabG) (3OAACPR1)
   3-ketoglutaryl-ACP methyl ester + H+ + NADPH => 3-hydroxyglutaryl-ACP methyl ester + NADP+  (cytoplasm)

9. 3-hydroxyacyl-ACP-dehydratase (FabZ) (3HACPR1)
   3-hydroxyglutaryl-ACP methyl ester => Enoylglutaryl-ACP methyl ester + H2O  (cytoplasm)

10. Enoyl-ACP-reductase (FabI) (EACPR1)
   Enoylglutaryl-ACP methyl ester + H+ + NADPH => Glutaryl-ACP methyl ester + NADP+  (cytoplasm)

11. Glutaryl-ACP condensation catalyzed by FabB or FabF (GACPCD)
   Glutaryl-ACP methyl ester + H+ + Malonyl-[acyl-carrier protein] => 3-ketopimeloyl-ACP methyl ester + acyl carrier protein + CO2  (cytoplasm)

12. 3-ketoacyl-ACP-reductase (FabG) (3OAACPR2)
   3-ketopimeloyl-ACP methyl ester + H+ + NADPH => 3-hydroxypimeloyl-ACP methyl ester + NADP+  (cytoplasm)

13. 3-hydroxyacyl-ACP-dehydratase (FabZ) (3HACPR2)
   3-hydroxypimeloyl-ACP methyl ester => Enoylpimeloyl-ACP methyl ester + H2O  (cytoplasm)

14. Enoyl-ACP-reductase (FabI) (EACPR2)
   Enoylpimeloyl-ACP methyl ester + H+ + NADPH => NADP+ + Pimeloyl-ACP methyl ester  (cytoplasm)

15. Cleavage of ester from pimeloyl-ACP methyl ester (BioH) (PMACPME), EC 3.1.1.85
   H2O + Pimeloyl-ACP methyl ester => H+ + methanol + Pimeloyl-ACP  (cytoplasm)
   Genes: 935897.3.1633_7.peg

Genes: 935897.3.1635.peg, HICON_RS00775, HICON_RS00770, HICON_RS05250, 935897.3.117.peg, 935897.3.1506.peg, 935897.3.1631.peg, 935897.3.1633_7.peg